Pyrimidine metabolism in Borrelia burgdorferi (strain N40)
Subsystem of Path2Models BMID000000142392, a genome-scale metabolic model of Borrelia burgdorferi (strain N40). It holds 45 reactions and 22 genes.
The model assigns no subsystems; reactions are grouped by the KEGG pathway of their KEGG reaction, so a group may be only a fragment of its pathway. Arrows are two-way because the pipeline did not curate directions.

- UDP + ADP <=> ATP + UMP(2-) in the intracellular. ATP:UMP phosphotransferase (EC 2.7.4.14, 2.7.4.22, 2.7.4.25, 2.7.4.4), encoded by BbuN40_0571 or BbuN40_0128 or BbuN40_0819. KEGG R00158.
- H(+) + ADP + UMP(2-) <=> uridine + ATP in the intracellular. ATP:uridine 5'-phosphotransferase (EC 2.7.1.48), encoded by BbuN40_0015. KEGG R00964.
- 2 H(+) + UDP + UMP(2-) <=> UTP (3-) + uridine in the intracellular. UTP:uridine 5'-phosphotransferase (EC 2.7.1.48), encoded by BbuN40_0015. KEGG R00967.
- H(+) + uridine + GTP <=> H(+) + GDP(2-) + UMP(2-) in the intracellular. GTP:uridine 5'-phosphotransferase (EC 2.7.1.48), encoded by BbuN40_0015. KEGG R00968.
- H(+) + cytidine + GTP <=> H(+) + GDP(2-) + CMP in the intracellular. GTP:cytidine 5'-phosphotransferase (EC 2.7.1.-, 2.7.1.48), encoded by BbuN40_0015. KEGG R00517.
- 2 H(+) + UMP(2-) + IDP <=> uridine + ITP(3-) in the intracellular. ITP:uridine 5'-phosphotransferase (EC 2.7.1.48), encoded by BbuN40_0015. KEGG R00970.
- 2 H(+) + CMP + IDP <=> cytidine + ITP(3-) in the intracellular. ITP:cytidine 5'-phosphotransferase (EC 2.7.1.48), encoded by BbuN40_0015. KEGG R00962.
- H(+) + CMP + ADP <=> ATP + cytidine in the intracellular. ATP:cytidine 5'-phosphotransferase (EC 2.7.1.-, 2.7.1.48, 2.7.1.76), encoded by BbuN40_0015. KEGG R00513.
- 2 H(+) + UDP + CMP <=> UTP (3-) + cytidine in the intracellular. UTP:cytidine 5'-phosphotransferase (EC 2.7.1.48), encoded by BbuN40_0015. KEGG R00516.
- H(+) + CMP + dADP <=> dATP + cytidine in the intracellular. dATP:cytidine 5'-phosphotransferase (EC 2.7.1.48), encoded by BbuN40_0015. KEGG R01548.
- 2 H(+) + CMP + dGDP <=> cytidine + dGTP(3-) in the intracellular. dGTP:cytidine 5'-phosphotransferase (EC 2.7.1.48), encoded by BbuN40_0015. KEGG R02091.
- 2 H(+) + dTDP + CMP <=> cytidine + dTTP(3-) in the intracellular. dTTP:cytidine 5'-phosphotransferase (EC 2.7.1.48), encoded by BbuN40_0015. KEGG R02096.
- 2 H(+) + CMP + dCDP <=> cytidine + dCTP(3-) in the intracellular. dCTP:cytidine 5'-phosphotransferase (EC 2.7.1.48), encoded by BbuN40_0015. KEGG R02371.
- 2 H(+) + CMP + dUDP <=> cytidine + dUTP(3-) in the intracellular. dUTP:cytidine 5'-phosphotransferase (EC 2.7.1.48), encoded by BbuN40_0015. KEGG R02372.
- H(+) + H2O + cytidine <=> NH4(+) + uridine in the intracellular. Cytidine aminohydrolase (EC 3.5.4.5), encoded by BbuN40_0618. KEGG R01878.
- 2 H(+) + CTP(3-) + ADP + phosphate <=> UTP (3-) + NH4(+) + ATP in the intracellular. UTP:ammonia ligase (ADP-forming) (EC 6.3.4.2), encoded by BbuN40_0575. KEGG R00571.
- H(+) + H2O + 2'-deoxycytidine <=> NH4(+) + 2'-deoxyuridine in the intracellular. Deoxycytidine aminohydrolase (EC 3.5.4.14, 3.5.4.5), encoded by BbuN40_0618. KEGG R02485.
- H(+) + dUMP + ADP <=> ATP + 2'-deoxyuridine in the intracellular. ATP:deoxyuridine 5'-phosphotransferase (EC 2.7.1.21, 2.7.1.76), encoded by BbuN40_0791. KEGG R02099.
- diphosphate(3-) + A 3'-phosphopolynucleotide <=> UTP (3-) + A 3'-phosphopolynucleotide in the intracellular. UTP:RNA uridylyltransferase (EC 2.7.7.48, 2.7.7.52, 2.7.7.6), encoded by BbuN40_0388 or BbuN40_0389 or BbuN40_0502. KEGG R00443.
- UDP + A 3'-phosphopolynucleotide <=> A 3'-phosphopolynucleotide + phosphate in the intracellular. polyribonucleotide:phosphate uridylyltransferase (EC 2.7.7.8), encoded by BbuN40_0805. KEGG R00438.
- A 3'-phosphopolynucleotide + CTP(3-) <=> diphosphate(3-) + A 3'-phosphopolynucleotide in the intracellular. CTP:RNA cytidylyltransferase (DNA-directed) (EC 2.7.7.48, 2.7.7.6), encoded by BbuN40_0388 or BbuN40_0389 or BbuN40_0502. KEGG R00442.
- CDP + A 3'-phosphopolynucleotide <=> A 3'-phosphopolynucleotide + phosphate in the intracellular. polyribonucleotide:phosphate cytidylyltransferase (EC 2.7.7.8), encoded by BbuN40_0805. KEGG R00440.
- diphosphate(3-) + DNA <=> dCTP(3-) + DNA in the intracellular. Deoxycytidine triphosphate:DNA deoxynucleotidyltransferase (DNA-directed) (EC 2.7.7.7), encoded by BbuN40_0438 or BbuN40_0455 or BbuN40_0461 or BbuN40_0548 or BbuN40_0579 or BbuN40_0765. KEGG R00377.
- 2 H(+) + dCDP + UMP(2-) <=> uridine + dCTP(3-) in the intracellular. dCTP:uridine 5'-phosphotransferase (EC 2.7.1.48), encoded by BbuN40_0015. KEGG R02327.
- H(+) + ATP + dCDP <=> dCTP(3-) + ADP in the intracellular. ATP:dCDP phosphotransferase (EC 2.7.4.6), encoded by BbuN40_0463. KEGG R02326.
- H(+) + dADP + UMP(2-) <=> dATP + uridine in the intracellular. dATP:uridine 5'-phosphotransferase (EC 2.7.1.48), encoded by BbuN40_0015. KEGG R01549.
- 2 H(+) + dGDP + UMP(2-) <=> uridine + dGTP(3-) in the intracellular. dGTP:uridine 5'-phosphotransferase (EC 2.7.1.48), encoded by BbuN40_0015. KEGG R01880.
- 2 H(+) + dTDP + UMP(2-) <=> uridine + dTTP(3-) in the intracellular. dTTP:uridine 5'-phosphotransferase (EC 2.7.1.48), encoded by BbuN40_0015. KEGG R02097.
- diphosphate(3-) + DNA <=> dTTP(3-) + DNA in the intracellular. deoxythymidine triphosphate:DNA deoxynucleotidyltransferase (DNA-directed) (EC 2.7.7.7), encoded by BbuN40_0438 or BbuN40_0455 or BbuN40_0461 or BbuN40_0548 or BbuN40_0579 or BbuN40_0765. KEGG R00378.
- H(+) + dTDP + ATP <=> dTTP(3-) + ADP in the intracellular. ATP:dTDP phosphotransferase (EC 2.7.4.6), encoded by BbuN40_0463. KEGG R02093.
- 2 H(+) + dUDP + UMP(2-) <=> uridine + dUTP(3-) in the intracellular. dUTP:uridine 5'-phosphotransferase (EC 2.7.1.48), encoded by BbuN40_0015. KEGG R02332.
- H(+) + ATP + dUDP <=> dUTP(3-) + ADP in the intracellular. ATP:dUDP phosphotransferase (EC 2.7.4.6), encoded by BbuN40_0463. KEGG R02331.
- H2O + dUTP(3-) <=> H(+) + diphosphate(3-) + dUMP in the intracellular. dUTP nucleotidohydrolase (EC 3.6.1.19, 3.6.1.23), encoded by BbuN40_0247. KEGG R02100.
- H(+) + (6R)-5,10-methylenetetrahydrofolate + dUMP + NADPH <=> dTMP + NADP(+) + (6S)-5,6,7,8-tetrahydrofolate in the intracellular. 5,10-methylenetetrahydrofolate,NADPH:dUMP C-methyltransferase (EC 2.1.1.148), encoded by BbuN40_A76. KEGG R06613.
- dTDP + ADP <=> dTMP + ATP in the intracellular. ATP:dTMP phosphotransferase (EC 2.7.4.12, 2.7.4.9), encoded by BbuN40_0793. KEGG R02094.
- H(+) + dTMP + ADP <=> ATP + thymidine in the intracellular. ATP:thymidine 5'-phosphotransferase (EC 2.7.1.21), encoded by BbuN40_0791. KEGG R01567.
- H(+) + thioredoxin disulfide + NADPH <=> thioredoxin + NADP(+) in the intracellular. NADPH:oxidized-thioredoxin oxidoreductase (EC 1.6.4.5, 1.8.1.9), encoded by BbuN40_0515. KEGG R02016.
- dUDP + ADP <=> dUMP + ATP in the intracellular. ATP:dUMP phosphotransferase (EC 2.7.4.14, 2.7.4.22, 2.7.4.25, 2.7.4.4, 2.7.4.9, 2.7.4.-), encoded by BbuN40_0793. KEGG R02098.
- H(+) + diphosphate(3-) + UMP(2-) <=> UTP (3-) + H2O in the intracellular. Uridine triphosphate pyrophosphohydrolase (EC 3.1.3.31, 3.1.4.1, 3.6.1.19, 3.6.1.23, 3.6.1.8, 3.6.1.9), encoded by BbuN40_0247. KEGG R00662.
- H(+) + UDP + ATP <=> UTP (3-) + ADP in the intracellular. ATP:UDP phosphotransferase (EC 2.7.4.6), encoded by BbuN40_0463. KEGG R00156.
- 2 H(+) + CTP(3-) + ADP + L-glutamate + phosphate <=> UTP (3-) + H2O + ATP + L-glutamine zwitterion in the intracellular. UTP:L-glutamine amido-ligase (ADP-forming) (EC 6.3.4.2), encoded by BbuN40_0575. KEGG R00573.
- H(+) + CDP + ATP <=> CTP(3-) + ADP in the intracellular. ATP:CDP phosphotransferase (EC 2.7.4.3, 2.7.4.6), encoded by BbuN40_0463. KEGG R00570.
- CDP + ADP <=> ATP + CMP in the intracellular. ATP:CMP phosphotransferase (EC 2.7.4.14, 2.7.4.25, 2.7.4.3), encoded by BbuN40_0128 or BbuN40_0819. KEGG R00512.
- dCDP + ADP <=> dCMP(2-) + ATP in the intracellular. ATP:dCMP phosphotransferase (EC 2.7.4.14, 2.7.4.25, 2.7.4.-), encoded by BbuN40_0128 or BbuN40_0819. KEGG R01665.
- H2O + dCDP <=> H(+) + dCMP(2-) + phosphate in the intracellular. dCDP nucleotidohydrolase (EC 3.6.1.12, 3.6.1.15, 3.6.1.19, 3.6.1.6, 3.6.1.9), encoded by BbuN40_0128 or BbuN40_0819. KEGG R01667.